Citric acid cycle in Escherichia coli KTE223
Subsystem of AGORA2 Escherichia coli KTE223, a genome-scale metabolic model of Escherichia coli KTE223, version 2.01. It holds 26 reactions and 46 genes.

reaction | equation | compartment | EC | gene rule | PMID
ACONTa: aconitase (half-reaction A, Citrate hydro-lyase) | Citrate ⇌ cis-Aconitate + H2O | cytosol | 4.2.1.3 | A17K_RS20120 or (A17K_RS14020 and A17K_RS14020) | -
ACONTb: aconitase (half-reaction B, Isocitrate hydro-lyase) | cis-Aconitate + H2O ⇌ Isocitrate | cytosol | 4.2.1.3 | A17K_RS20120 or (A17K_RS14020 and A17K_RS14020) | -
ICDHxi: isocitrate dehydrogenase NAD irreversible | Isocitrate + NAD+ → 2-Oxoglutarate + CO2 + NADH | cytosol | - | - | -
r0163c: 2-oxoglutarate dehydrogenase | 2-Oxoglutarate + H+ + Thiamine diphosphate → 3-Carboxy-1-hydroxypropyl-ThPP + CO2 | cytosol | 1.2.4.2 | 1181769.3.1259_11.peg or 1181769.3.1260_12.peg or 1181769.3.646_13.peg or 1181769.3.95_11.peg or 1181769.3.96_12.peg or 1181769.3.97_13.peg | -
3CARLPDH: 3-Carboxy-1-hydroxypropyl-ThPP:lipoamide | 3-Carboxy-1-hydroxypropyl-ThPP + lipoamide ⇌ S-Succinyldihydrolipoamide + Thiamine diphosphate | cytosol | 1.2.4.2 | 1181769.3.1259_11.peg or 1181769.3.1260_12.peg or 1181769.3.646_13.peg or 1181769.3.95_11.peg or 1181769.3.96_12.peg or 1181769.3.97_13.peg | -
ICDHy: Isocitrate Dehydrogenase (NADP) | Isocitrate + NADP+ → 2-Oxoglutarate + CO2 + NADPH | cytosol | 1.1.1.42 | 1181769.3.1765_7.peg or 1181769.3.1824_7.peg | -
ICL: Isocitrate lyase | Isocitrate → glyoxylate + Succinate | cytosol | 4.1.3.1 | 1181769.3.40_41.peg | -
SUCD1i: succinate dehydrogenase | FAD + Succinate → FADH2 + Fumarate | cytosol | - | - | -
FRD2: fumarate reductase | Fumarate + Menaquinol 8 → Menaquinone 8 + Succinate | cytosol | 1.3.99.1 | 1181769.3.222_26.peg or 1181769.3.223_24.peg | -
MDH3: Malate dehydrogenase (menaquinone 8 as acceptor) | L-malate + Menaquinone 8 → Menaquinol 8 + Oxaloacetate | cytosol | 1.1.5.4 | 1181769.3.2972_40.peg | -
MDH: Malate Dehydrogenase | L-malate + NAD+ ⇌ H+ + NADH + Oxaloacetate | cytosol | 1.1.1.299, 1.1.1.37 | 1181769.3.101_38.peg or 1181769.3.1331_38.peg or 1181769.3.3873_38.peg or 1181769.3.4092_38.peg | -
OAACLi: ITP oxaloacetate carboxy lyase adding ITP phosphoenolpyruvate forming, irreversible | ITP(3-) + Oxaloacetate → CO2 + IDP(3-) + Phosphoenolpyruvate | cytosol | - | A17K_RS01995 | -
OAASr: Oxaloacetate synthase, reversible | Citrate + CoA + H+ ⇌ Acetyl-CoA + H2O + Oxaloacetate | cytosol | 2.3.3.1, 2.3.3.3, 4.1.3.7 | 1181769.3.1253.peg | -
PPCK: phosphoenolpyruvate carboxykinase | ATP + Oxaloacetate → ADP + CO2 + Phosphoenolpyruvate | cytosol | 4.1.1.49 | A17K_RS03225 | -
SUCDimq: succinate dehydrogenase (irreversible) (menaquinone8) | Menaquinone 8 + Succinate → Fumarate + Menaquinol 8 | cytosol | - | 1181769.3.1255_29.peg or 1181769.3.1256_33.peg | -
FRD3: fumarate reductase | 2-Demethylmenaquinol 8 + Fumarate → 2-Demethylmenaquinone 8 + Succinate | cytosol | 1.3.99.1 | 1181769.3.222_26.peg or 1181769.3.223_24.peg | -
SUCDi: succinate dehydrogenase (irreversible) | Ubiquinone-8 + Succinate → Fumarate + Ubiquinol-8 | cytosol | 1.3.5.2 | 1181769.3.1255_29.peg or 1181769.3.1256_33.peg | -
FRD7: fumarate reductase | Fumarate + Ubiquinol-8 → Ubiquinone-8 + Succinate | cytosol | 1.3.99.1 | - | -
SUCOAS: succinyl-CoA synthetase (ADP-forming) | ATP + CoA + Succinate ⇌ ADP + phosphate + Succinyl-CoA | cytosol | 6.2.1.5 | 1181769.3.1261_21.peg or 1181769.3.1262_20.peg or 1181769.3.98_21.peg or 1181769.3.99_20.peg | -
r0556ci: succinyl-CoA:enzyme N6-(dihydrolipoyl)lysine S-succinyltransferase, irreversible | dihydrolipoamide + Succinyl-CoA → S-Succinyldihydrolipoamide + CoA | cytosol | - | 1181769.3.1259_11.peg or 1181769.3.1260_12.peg or 1181769.3.646_13.peg or 1181769.3.95_11.peg or 1181769.3.96_12.peg or 1181769.3.97_13.peg | -
FUM: Fumarase | Fumarate + H2O ⇌ L-malate | cytosol | 4.2.1.2 | 1181769.3.188_34.peg or 1181769.3.207_36.peg or 1181769.3.2256_36.peg or 1181769.3.2257_34.peg | -
MALFADOi: (S)-Malate:FAD oxidoreductase, irreversible | FAD + L-malate → FADH2 + Oxaloacetate | cytosol | - | A17K_RS09275 or WP_000758067.1 | -
MDH2: Malate dehydrogenase (ubiquinone 8 as acceptor) | L-malate + Ubiquinone-8 → Oxaloacetate + Ubiquinol-8 | cytosol | 1.1.5.4 | 1181769.3.2972_40.peg | -
ME1: malic enzyme (NAD) | L-malate + NAD+ → CO2 + NADH + Pyruvate | cytosol | 1.1.1.38 | A17K_RS13295 or WP_000433460.1 | -
CITL: Citrate Lyase | Citrate → Acetate + Oxaloacetate | cytosol | 4.1.3.6 | A17K_RS17780 or A17K_RS17785 or A17K_RS17775 | -
SUCD4: succinate dehyrdogenase | FADH2 + Ubiquinone-8 ⇌ FAD + Ubiquinol-8 | cytosol | 1.3.99.1 | ((WP_000775540.1 or A17K_RS22045 or A17K_RS21800 or A17K_RS17330) and (A17K_RS17325 or A17K_RS22050)) or A17K_RS17340 or A17K_RS17335 | -

Genes: 1181769.3.1259_11.peg, 1181769.3.1260_12.peg, 1181769.3.646_13.peg, 1181769.3.95_11.peg, 1181769.3.96_12.peg, 1181769.3.97_13.peg, A17K_RS20120, A17K_RS14020, A17K_RS17780, A17K_RS17785, A17K_RS17775, 1181769.3.222_26.peg, 1181769.3.223_24.peg, 1181769.3.188_34.peg, 1181769.3.207_36.peg, 1181769.3.2256_36.peg, 1181769.3.2257_34.peg, 1181769.3.1765_7.peg, 1181769.3.1824_7.peg, 1181769.3.40_41.peg, A17K_RS09275, WP_000758067.1, 1181769.3.101_38.peg, 1181769.3.1331_38.peg, 1181769.3.3873_38.peg, 1181769.3.4092_38.peg, 1181769.3.2972_40.peg, A17K_RS13295, WP_000433460.1, A17K_RS01995, 1181769.3.1253.peg, A17K_RS03225, WP_000775540.1, A17K_RS22045, A17K_RS21800, A17K_RS17330, A17K_RS17325, A17K_RS22050, A17K_RS17340, A17K_RS17335, 1181769.3.1255_29.peg, 1181769.3.1256_33.peg, 1181769.3.1261_21.peg, 1181769.3.1262_20.peg, 1181769.3.98_21.peg, 1181769.3.99_20.peg